A KEGG organism pathway
Organism: Mycobacterium tuberculosis Haarlem/NITR202 (Prokaryotes > Bacteria > Actinomycetota > Mycobacterium)
Genes are placed on KEGG's reference pathway by orthology. The organism may not use every step.

[Reaction sequence 1]
Step 1: Pyruvate + Thiamin diphosphate => 2-(alpha-Hydroxyethyl)thiamine diphosphate. Pyruvate + Thiamin diphosphate <=> 2-(alpha-Hydroxyethyl)thiamine diphosphate + CO2 (R00014, EC 1.2.4.1). Catalysed by pyruvate dehydrogenase E1 component: aceE (I917_15785).
Step 2: 2-(alpha-Hydroxyethyl)thiamine diphosphate + Enzyme N6-(lipoyl)lysine <=> [Dihydrolipoyllysine-residue acetyltransferase] S-acetyldihydrolipoyllysine + Thiamin diphosphate (R03270, EC 1.2.4.1). Catalysed by pyruvate dehydrogenase E1 component: aceE.
Step 3: [Dihydrolipoyllysine-residue acetyltransferase] S-acetyldihydrolipoyllysine <=> Acetyl-CoA + Enzyme N6-(dihydrolipoyl)lysine. Acetyl-CoA + Enzyme N6-(dihydrolipoyl)lysine <=> CoA + [Dihydrolipoyllysine-residue acetyltransferase] S-acetyldihydrolipoyllysine (R02569, EC 2.3.1.12). Catalysed by pyruvate dehydrogenase E2 component (dihydrolipoyllysine-residue acetyltransferase): I917_15575.
- Alternative to steps 1-3: Pyruvate => Acetyl-CoA. Pyruvate + CoA + NAD+ <=> Acetyl-CoA + CO2 + NADH + H+ (R00209, EC 1.2.1.104). Catalysed by pyruvate dehydrogenase E1 component: aceE; dihydrolipoyl dehydrogenase: I917_03315; pyruvate dehydrogenase E2 component (dihydrolipoyllysine-residue acetyltransferase): I917_15575. Alternatively: 2 Reduced ferredoxin + Acetyl-CoA + CO2 + 2 H+ <=> 2 Oxidized ferredoxin + Pyruvate + CoA (R01196, EC 1.2.7.11). Catalysed by 2-oxoglutarate/2-oxoacid ferredoxin oxidoreductase subunit alpha: I917_17330.
Step 4: Enzyme N6-(dihydrolipoyl)lysine <=> Enzyme N6-(lipoyl)lysine. Enzyme N6-(dihydrolipoyl)lysine + NAD+ <=> Enzyme N6-(lipoyl)lysine + NADH + H+ (R07618, EC 1.8.1.4). Catalysed by dihydrolipoyl dehydrogenase: I917_03315.

[Reaction sequence 2 (genes listed for only part of it)]
Step 1: Oxaloacetate => Phosphoenolpyruvate. GTP + Oxaloacetate <=> GDP + Phosphoenolpyruvate + CO2 (R00431, EC 4.1.1.32). Catalysed by phosphoenolpyruvate carboxykinase (GTP): I917_01520. Alternatively: ITP + Oxaloacetate <=> IDP + Phosphoenolpyruvate + CO2 (R00726, EC 4.1.1.32). Catalysed by phosphoenolpyruvate carboxykinase (GTP): I917_01520.
Step 2: Phosphoenolpyruvate <=> 2-Phospho-D-glycerate. Reaction R00658. No gene is listed for this step.
Step 3: 2-Phospho-D-glycerate <=> 3-Phospho-D-glycerate (R01518, EC 5.4.2.11). Catalysed by 2,3-bisphosphoglycerate-dependent phosphoglycerate mutase: gpmA (I917_03505).
Step 4: 3-Phospho-D-glycerate <=> 3-Phospho-D-glyceroyl phosphate. ATP + 3-Phospho-D-glycerate <=> ADP + 3-Phospho-D-glyceroyl phosphate (R01512, EC 2.7.2.3). Catalysed by phosphoglycerate kinase: pgk (I917_10215).
Step 5: 3-Phospho-D-glyceroyl phosphate <=> D-Glyceraldehyde 3-phosphate. Reaction R01061 or R01063. No gene is listed for this step.
Step 6: D-Glyceraldehyde 3-phosphate <=> Glycerone phosphate (R01015, EC 5.3.1.1). Catalysed by triosephosphate isomerase (TIM): tpiA (I917_10220).
Step 7: Glycerone phosphate + D-Glyceraldehyde 3-phosphate <=> D-Fructose 1,6-bisphosphate. D-Fructose 1,6-bisphosphate <=> Glycerone phosphate + D-Glyceraldehyde 3-phosphate (R01068, EC 4.1.2.13). Catalysed by fructose-bisphosphate aldolase, class II: I917_02590.
Step 8: D-Fructose 1,6-bisphosphate => D-Fructose 6-phosphate. D-Fructose 1,6-bisphosphate + H2O <=> D-Fructose 6-phosphate + Orthophosphate (R00762, EC 3.1.3.11). Catalysed by fructose-bisphosphatase: I917_22560.

[Reaction sequence 3 (genes listed for only part of it)]
Step 1: alpha-D-Glucose => alpha-D-Glucose 6-phosphate. ATP + alpha-D-Glucose <=> ADP + alpha-D-Glucose 6-phosphate (R01786, EC 2.7.1.2). Catalysed by glucokinase: I917_04650. Alternatively: Polyphosphate + alpha-D-Glucose <=> Polyphosphate + alpha-D-Glucose 6-phosphate (R02189, EC 2.7.1.63). Catalysed by polyphosphate glucokinase: I917_18980.
Step 2: alpha-D-Glucose 6-phosphate <=> D-Fructose 6-phosphate (R13199, EC 5.3.1.9). Catalysed by glucose-6-phosphate isomerase: pgi (I917_06665).
Step 3: D-Fructose 6-phosphate => D-Fructose 1,6-bisphosphate. Reaction R00756 or R05805. No gene is listed for this step.
Step 4: D-Fructose 1,6-bisphosphate <=> Glycerone phosphate + D-Glyceraldehyde 3-phosphate. Reaction R01068 (I917_02590), as in step 7 of reaction sequence 2.
Step 5: Glycerone phosphate <=> D-Glyceraldehyde 3-phosphate. Reaction R01015 (tpiA), as in step 6 of reaction sequence 2.
Step 6: D-Glyceraldehyde 3-phosphate <=> 3-Phospho-D-glyceroyl phosphate. Reaction R01061 or R01063. No gene is listed for this step.
Step 7: 3-Phospho-D-glyceroyl phosphate <=> 3-Phospho-D-glycerate. Reaction R01512 (pgk), as in step 4 of reaction sequence 2.
Step 8: 3-Phospho-D-glycerate <=> 2-Phospho-D-glycerate. Reaction R01518 (gpmA), as in step 3 of reaction sequence 2.
Step 9: 2-Phospho-D-glycerate <=> Phosphoenolpyruvate. Reaction R00658. No gene is listed for this step.
Step 10: Phosphoenolpyruvate => Pyruvate. Reaction R00200. No gene is listed for this step.

[Further reactions]
- beta-D-Glucose => beta-D-Glucose 6-phosphate. ATP + beta-D-Glucose <=> ADP + beta-D-Glucose 6-phosphate (R01600, EC 2.7.1.2). Catalysed by glucokinase: I917_04650.
- beta-D-Glucose => beta-D-Glucose 6-phosphate. Polyphosphate + beta-D-Glucose <=> Polyphosphate + beta-D-Glucose 6-phosphate (R02187, EC 2.7.1.63). Catalysed by polyphosphate glucokinase: I917_18980.
- alpha-D-Glucose 6-phosphate <=> beta-D-Glucose 6-phosphate (R02739, EC 5.3.1.9). Catalysed by glucose-6-phosphate isomerase: pgi.
- alpha-D-Glucose 6-phosphate <=> beta-D-Fructose 6-phosphate (R02740, EC 5.3.1.9). Catalysed by glucose-6-phosphate isomerase: pgi.
- Pyruvate <=> Phosphoenolpyruvate. ATP + Pyruvate + Orthophosphate <=> AMP + Phosphoenolpyruvate + Diphosphate (R00206, EC 2.7.9.1). Catalysed by pyruvate, orthophosphate dikinase: I917_07970.
- Acetaldehyde <=> Acetate. Acetaldehyde + NAD+ + H2O <=> Acetate + NADH + H+ (R00710, EC 1.2.1.3). Catalysed by aldehyde dehydrogenase (NAD+): I917_23140.
- Ethanol <=> Acetaldehyde. Ethanol + NADP+ <=> Acetaldehyde + NADPH + H+ (R00746, EC 1.1.1.2). Catalysed by alcohol dehydrogenase (NADP+): I917_21375.
- D-Glucose 1-phosphate <=> alpha-D-Glucose 6-phosphate (R00959, EC 5.4.2.2). Catalysed by phosphoglucomutase: I917_21540.

This pathway is Glycolysis / Gluconeogenesis - Mycobacterium tuberculosis Haarlem/NITR202.
KEGG pathway mtuh00010
Class: Metabolism > Carbohydrate metabolism

[Modules complete in this genome]
- Pyruvate oxidation, pyruvate => acetyl-CoA (M00307)
